L-arginine degradation X (arginine monooxygenase pathway) in an organism or community that the file does not name
Subsystem of filtered-Reactions.tbl (DriesClose/Validation-PaRMMoSaHN), a genome-scale metabolic model of an organism or community that the file does not name. It holds 7 reactions and 1 gene.

reaction | equation | compartment | EC | gene rule | PMID
Acetamide amidohydrolase | H2O + Acetamide => NH3 + Acetate | cytosol | 3.5.1.4 | MAHDIM_01415 | -
2-phenylacetamide amidohydrolase | H2O + H+ + 2-Phenylacetamide => NH3 + PACT | cytosol | 3.5.1.4 | MAHDIM_01415 | -
Indole-3-acetamide amidohydrolase | H2O + Indole-3-acetamide => NH3 + Indoleacetate | cytosol | 3.5.1.4 | MAHDIM_01415 | -
4-Guanidinobutanamide amidohydrolase | H2O + 4-Guanidinobutanamide => NH3 + 4-Guanidinobutanoate | cytosol | 3.5.1.4 | MAHDIM_01415 | -
AMID5 | H2O + Acrylamide => NH3 + Acrylate | cytosol | 3.5.1.4 | MAHDIM_01415 | -
Acylamide aminohydrolase | H2O + Benzamide => NH3 + Benzoate | cytosol | 3.5.1.4 | MAHDIM_01415 | -
Monocarboxylic acid amide amidohydrolase | H2O + Monocarboxylic acid amide => NH3 + Carboxylic acid | cytosol | 3.5.1.4 | MAHDIM_01415 | -